2676754.3 (emmamglass/bacterialvaginosis_interactions): Tyrosine metabolism
Organism: Bifidobacteriaceae bacterium NR002
3 reactions and 4 genes.
The model file names no subsystems; reactions are grouped by the subsystem or pathway that their identifiers have in BiGG, VMH, KEGG or MetaCyc, so a group may be only a fragment of its pathway.
Gene identifiers with a prefix, such as gvg:HMPREF0421_20841, appear to be sequence matches in KEGG and can belong to other species.

reaction | equation | compartment | EC | gene rule | PMID
3,4-Dihydroxyphenylglycolaldehyde Reductase | 3,4-Dihydroxymandelaldehyde + NADH + H+ <=> 3,4-Dihydroxyphenylethyleneglycol + NAD | cytosol | 1.1.1.1 | gvg:HMPREF0421_20841 or gva:HMPREF0424_0254 | -
3-(4-Hydroxyphenyl)pyruvate keto-enol-isomerase | p-hydroxyphenylpyruvate => 4-Hydroxy-enol-phenylpyruvate | cytosol | 5.3.2.1 | tee:Tel_09965 | -
3-Fumarylpyruvate Fumarylhydrolase | 3-Fumarylpyruvate + H2O => Pyruvate + H+ + Fumarate | cytosol | 3.7.1.-, 3.7.1.20, 3.7.1.5 | gur:Gura_3666 | -

Genes: gvg:HMPREF0421_20841, gva:HMPREF0424_0254, tee:Tel_09965, gur:Gura_3666